One subsystem of SRR9220458.asm1 (Gibbons-Lab/2021_microbiome_course_data), a genome-scale metabolic model of an organism or community that the file does not name: 4 reactions and 2 genes.
The model file names no subsystems; reactions are grouped by the subsystem or pathway that their identifiers have in BiGG, VMH, KEGG or MetaCyc, so a group may be only a fragment of its pathway.

1. Alpha-glucuronidase, de-branching xylan
   H2O + Xylan (4 backbone units, 1 glcur side chain) <=> D-Glucuronate + Xylotetraose  (cytosol)

2. Exo-xylosidase
   3 H2O + Xylotetraose <=> 4 D-Xylose  (cytosol)
   Genes: k141_160_6 or k141_335_25

3. Exo-xylosidase
   2 H2O + Xylotriose <=> 3 D-Xylose  (cytosol)
   Genes: k141_160_6 or k141_335_25

4. Exo-xylosidase
   H2O + Xylobiose <=> 2 D-Xylose  (cytosol)
   Genes: k141_160_6 or k141_335_25

Genes: k141_160_6, k141_335_25

Subsystem: Xylan Metabolism